One subsystem of filtered-Reactions.tbl (DriesClose/Validation-PaRMMoSaHN), a genome-scale metabolic model of an organism or community that the file does not name: 9 reactions and 5 genes.

1. GTP 7,8-8,9-dihydrolase (diphosphate-forming), EC 3.5.4.25
   3 H2O + GTP => PPi + 3 H+ + Formate + 2,5-Diamino-6-(5'-phosphoribosylamino)-4-pyrimidineone  (cytosol)
   Genes: KDHFCO_07945

2. 2,5-Diamino-6-hydroxy-4-(5-phosphoribosylamino)-pyrimidine 2-aminohydrolase, EC 3.5.4.26
   H2O + H+ + 2,5-Diamino-6-(5'-phosphoribosylamino)-4-pyrimidineone => NH3 + 5-Amino-6--5-phosphoribosylaminouracil  (cytosol)
   Genes: KDHFCO_07955

3. 5-amino-6-(5-phosphoribitylamino)uracil:NADP+ 1'-oxidoreductase, EC 1.1.1.193
   NADP + 5-Amino-6--5-phosphoribitylaminouracil <=> H+ + NADPH + 5-Amino-6--5-phosphoribosylaminouracil  (cytosol)
   Genes: KDHFCO_07955

4. D-ribulose 5-phosphate formate-lyase (L-3,4-dihydroxybutan-2-one 4-phosphate-forming), EC 4.1.99.12
   D-Ribulose5-phosphate => H+ + Formate + 3-4-dihydroxy-2-butanone4-phosphate  (cytosol)
   Genes: KDHFCO_07945

5. 5-amino-6-(D-ribitylamino)uracil butanedionetransferase, EC 2.5.1.78
   4--1-D-Ribitylamino-5-aminouracil + 3-4-dihydroxy-2-butanone4-phosphate <=> 2 H2O + Phosphate + H+ + 6-7-Dimethyl-8--1-D-ribityllumazine  (cytosol)
   Genes: KDHFCO_07940

6. 6,7-Dimethyl-8-(1-D-ribityl)lumazine:6,7-dimethyl-8-(1-D-ribityl)lumazine 2,3-butanediyltransferase, EC 2.5.1.9
   H+ + 2 6-7-Dimethyl-8--1-D-ribityllumazine => Riboflavin + 4--1-D-Ribitylamino-5-aminouracil  (cytosol)
   Genes: KDHFCO_07950

7. ATP:riboflavin 5'-phosphotransferase, EC 2.7.1.26
   Riboflavin + ATP => H+ + ADP + FMN  (cytosol)
   Genes: KDHFCO_07465

8. ATP:FMN adenylyltransferase, EC 2.7.7.2
   ATP + FMN <=> PPi + FAD  (cytosol)
   Genes: KDHFCO_07465

9. 2,5-diamino-6-ribitylamino-4(3H)-pyrimidinone 5'-phosphate deaminase, EC 3.5.4.26
   H2O + H+ + 2,5-diamino-6-ribitylamino-4(3H)-pyrimidinone 5'-phosphate => NH3 + 5-Amino-6--5-phosphoribitylaminouracil  (cytosol)
   Genes: KDHFCO_07955

Subsystem: flavin biosynthesis I (bacteria and plants)